One subsystem of model_Formicicum_BIT2 (pg42876/Formicicum_project), a genome-scale metabolic model of an organism or community that the file does not name: 5 reactions and 4 genes.
The model file names no subsystems; reactions are grouped by the subsystem or pathway that their identifiers have in BiGG, VMH, KEGG or MetaCyc, so a group may be only a fragment of its pathway.

- 2 H2O + Gamma Amino gamma cyanobutanoate => L-Glutamate + Ammonium in the cytosol. 2.0 h2o_c + acybut_c → glu__L_c + nh4_c (EC 3.5.5.1), encoded by EKF84995.
- 2 H2O + Alpha Aminopropiononitrile => L-Alanine + Ammonium in the cytosol. 2.0 h2o_c + aprop_c → ala__L_c + nh4_c (EC 3.5.5.1), encoded by EKF84995.
- NAD+ + Choline => H+ + NADH + Betaine aldehyde in the cytosol. chol_c + nad_c → betald_c + h_c + nadh_c (EC 1.1.1.1), encoded by EKF85656.
- Acetamide + H2O => Acetate + Ammonium in the cytosol. h2o_c + ad_c → ac_c + nh4_c (EC 3.5.1.4), encoded by EKF87000 or EKF84995.
- NAD+ + 4-Aminobutanal + H2O => NADH + 4-Aminobutanoate + 2 H+ in the mitochondria. 4abutn_m + h2o_m + nad_m → 4abut_m + 2.0 h_m + nadh_m (EC 1.2.1.3, 1.2.1.19), encoded by EKF85795.

Genes: EKF84995, EKF85656, EKF87000, EKF85795

Subsystem: Other Amino Acid Metabolism